BiGGr 562_13780: Transport, Outer Membrane Porin (part 1 of 2)
Organism: Escherichia coli (genome 562.13780)
268 reactions and 8 genes.
The model file names no subsystems; reactions are grouped by the subsystem or pathway that their identifiers have in BiGG, VMH, KEGG or MetaCyc, so a group may be only a fragment of its pathway.

1. meso-2,6-Diaminoheptanedioate transport via diffusion (extracellular to periplasm) (26DAHtex)
   meso-2,6-diaminopimelic acid dizwitterion [extracellular space] <-> meso-2,6-diaminopimelic acid dizwitterion [periplasm]
   Genes: COJAGOOJ_03105 or COJAGOOJ_02424 or COJAGOOJ_02026 or COJAGOOJ_01043

2. 3-hydroxycinnamic acid transport via diffusion (extracellular to periplasm) (HCINNMtex)
   trans-3-coumarate [extracellular space] <-> trans-3-coumarate [periplasm]
   Genes: COJAGOOJ_03105 or COJAGOOJ_02424 or COJAGOOJ_02026 or COJAGOOJ_01043

3. 3-(3-hydroxyphenyl)propionate transport via diffusion (extracellular to periplasm) (HPPPNtex)
   3-(3-hydroxyphenyl)propanoate [extracellular space] <-> 3-(3-hydroxyphenyl)propanoate [periplasm]
   Genes: COJAGOOJ_02424 or COJAGOOJ_02026 or COJAGOOJ_01043 or COJAGOOJ_03105

4. Acetate transport via diffusion (extracellular to periplasm) (ACtex)
   acetate [extracellular space] <-> acetate [periplasm]
   Genes: COJAGOOJ_03105 or COJAGOOJ_02424 or COJAGOOJ_02026 or COJAGOOJ_01043

5. acetaldehyde transport via diffusion (extracellular to periplasm) (ACALDtex)
   acetaldehyde [extracellular space] <-> acetaldehyde [periplasm]
   Genes: COJAGOOJ_03105 or COJAGOOJ_02424 or COJAGOOJ_02026 or COJAGOOJ_01043

6. N-acetyl-D-mannosamine transport via diffusion (extracellular to periplasm) (ACMANAtex)
   N-acetyl-D-mannosamine [extracellular space] <-> N-acetyl-D-mannosamine [periplasm]
   Genes: COJAGOOJ_01043 or COJAGOOJ_03105 or COJAGOOJ_02424 or COJAGOOJ_02026

7. L-glutamate transport via diffusion (extracellular to periplasm) (GLUtex)
   L-glutamate(1-) [extracellular space] <-> L-glutamate(1-) [periplasm]
   Genes: COJAGOOJ_03105 or COJAGOOJ_02424 or COJAGOOJ_02026 or COJAGOOJ_01043

8. Glycine transport via diffusion (extracellular to periplasm) (GLYtex)
   glycine [extracellular space] <-> glycine [periplasm]
   Genes: COJAGOOJ_03105 or COJAGOOJ_02424 or COJAGOOJ_02026 or COJAGOOJ_01043

9. Glyceraldehyde transport via diffusion (extracellular to periplasm) (GLYALDtex)
   D-glyceraldehyde [extracellular space] <-> D-glyceraldehyde [periplasm]
   Genes: COJAGOOJ_03105 or COJAGOOJ_02424 or COJAGOOJ_02026 or COJAGOOJ_01043

10. Glycine betaine transport via diffusion (extracellular to periplasm) (GLYBtex)
   glycine betaine [extracellular space] <-> glycine betaine [periplasm]
   Genes: COJAGOOJ_03105 or COJAGOOJ_02424 or COJAGOOJ_02026 or COJAGOOJ_01043

11. glycerol transport via diffusion (extracellular to periplasm) (GLYCtex)
   glycerol [extracellular space] <-> glycerol [periplasm]
   Genes: COJAGOOJ_03105 or COJAGOOJ_02424 or COJAGOOJ_02026 or COJAGOOJ_01043

12. Glycerol-3-phosphate transport via diffusion (extracellular to periplasm) (GLYC3Ptex)
   sn-glycerol 3-phosphate(2-) [extracellular space] <-> sn-glycerol 3-phosphate(2-) [periplasm]
   Genes: COJAGOOJ_03105 or COJAGOOJ_02424 or COJAGOOJ_02026 or COJAGOOJ_01043

13. glycolate transport via diffusion (extracellular to periplasm) (GLYCLTtex)
   glycolate [extracellular space] <-> glycolate [periplasm]
   Genes: COJAGOOJ_03105 or COJAGOOJ_02424 or COJAGOOJ_02026 or COJAGOOJ_01043

14. GTP transport via diffusion (extracellular to periplasm) (GTPtex)
   GTP(4-) [extracellular space] <-> GTP(4-) [periplasm]
   Genes: COJAGOOJ_02026 or COJAGOOJ_01043 or COJAGOOJ_03105 or COJAGOOJ_02424

15. proton transport via diffusion (extracellular to periplasm) (Htex)
   hydron [extracellular space] <-> hydron [periplasm]
   Genes: COJAGOOJ_03105 or COJAGOOJ_02424 or COJAGOOJ_02026 or COJAGOOJ_01043

16. hydrogen transport via diffusion (extracellular to periplasm) (H2tex)
   dihydrogen [extracellular space] <-> dihydrogen [periplasm]
   Genes: COJAGOOJ_03105 or COJAGOOJ_02424 or COJAGOOJ_02026 or COJAGOOJ_01043

17. H2O transport via diffusion (extracellular to periplasm) (H2Otex)
   H2O [extracellular space] <-> H2O [periplasm]
   Genes: COJAGOOJ_02055 or COJAGOOJ_02396 or COJAGOOJ_01043 or COJAGOOJ_03105 or COJAGOOJ_02026 or COJAGOOJ_02424

18. 1,5-Diaminopentane transport via diffusion (extracellular to periplasm) (DAPtex)
   cadaverine(2+) [extracellular space] <-> cadaverine(2+) [periplasm]
   Genes: COJAGOOJ_03105 or COJAGOOJ_02424 or COJAGOOJ_02026 or COJAGOOJ_01043

19. (S)-Propane-1,2-diol transport via diffusion (extracellular to periplasm) (12PPDStex)
   (S)-propane-1,2-diol [extracellular space] <-> (S)-propane-1,2-diol [periplasm]
   Genes: COJAGOOJ_03105 or COJAGOOJ_02424 or COJAGOOJ_02026 or COJAGOOJ_01043

20. 2-dehydro-3-deoxy-D-gluconate transport via diffusion (extracellular to periplasm) (DDGLCNtex)
   2-dehydro-3-deoxy-D-gluconate [extracellular space] <-> 2-dehydro-3-deoxy-D-gluconate [periplasm]
   Genes: COJAGOOJ_03105 or COJAGOOJ_02424 or COJAGOOJ_02026 or COJAGOOJ_01043

21. D-galacturonate transport via diffusion (extracellular to periplasm) (GALURtex)
   aldehydo-D-galacturonate [extracellular space] <-> aldehydo-D-galacturonate [periplasm]
   Genes: COJAGOOJ_03105 or COJAGOOJ_02424 or COJAGOOJ_02026 or COJAGOOJ_01043

22. D-galactose transport via diffusion (extracellular to periplasm) (GALtex)
   alpha-D-galactose [extracellular space] <-> alpha-D-galactose [periplasm]
   Genes: COJAGOOJ_03105 or COJAGOOJ_02424 or COJAGOOJ_02026 or COJAGOOJ_01043

23. D-galactarte transport via diffusion (extracellular to periplasm) (GALCTtex)
   galactarate(2-) [extracellular space] <-> galactarate(2-) [periplasm]
   Genes: COJAGOOJ_03105 or COJAGOOJ_02424 or COJAGOOJ_02026 or COJAGOOJ_01043

24. D-galactonate transport via diffusion (extracellular to periplasm) (GALCTNtex)
   D-galactonate [extracellular space] <-> D-galactonate [periplasm]
   Genes: COJAGOOJ_03105 or COJAGOOJ_02424 or COJAGOOJ_02026 or COJAGOOJ_01043

25. Galactitol transport via diffusion (extracellular to periplasm) (GALTtex)
   galactitol [extracellular space] <-> galactitol [periplasm]
   Genes: COJAGOOJ_03105 or COJAGOOJ_02424 or COJAGOOJ_02026 or COJAGOOJ_01043

26. D-glucosamine transport via diffusion (extracellular to periplasm) (GAMtex)
   2-ammonio-2-deoxy-D-glucopyranose [extracellular space] <-> 2-ammonio-2-deoxy-D-glucopyranose [periplasm]
   Genes: COJAGOOJ_03105 or COJAGOOJ_02424 or COJAGOOJ_02026 or COJAGOOJ_01043

27. gamma-butyrobetaine transport via diffusion (extracellular to periplasm) (GBBTNtex)
   4-(trimethylammonio)butanoate [extracellular space] <-> 4-(trimethylammonio)butanoate [periplasm]
   Genes: COJAGOOJ_03105 or COJAGOOJ_02424 or COJAGOOJ_02026 or COJAGOOJ_01043

28. Indole transport via diffusion (extracellular to periplasm) (INDOLEtex)
   3H-indole [extracellular space] <-> 3H-indole [periplasm]
   Genes: COJAGOOJ_03105 or COJAGOOJ_02424 or COJAGOOJ_02026 or COJAGOOJ_01043

29. L-lactate transport via diffusion (extracellular to periplasm) (L_LACtex)
   (S)-lactate [extracellular space] <-> (S)-lactate [periplasm]
   Genes: COJAGOOJ_02424 or COJAGOOJ_02026 or COJAGOOJ_01043 or COJAGOOJ_03105

30. L-histidine transport via diffusion (extracellular to periplasm) (HIStex)
   L-histidine zwitterion [extracellular space] <-> L-histidine zwitterion [periplasm]
   Genes: COJAGOOJ_03105 or COJAGOOJ_02424 or COJAGOOJ_02026 or COJAGOOJ_01043

31. Hexanoate transport via diffusion (extracellular to periplasm) (HXAtex)
   hexanoate [extracellular space] <-> hexanoate [periplasm]
   Genes: COJAGOOJ_03105 or COJAGOOJ_02424 or COJAGOOJ_02026 or COJAGOOJ_01043

32. Hypoxanthine transport via diffusion (extracellular to periplasm) (HYXNtex)
   hypoxanthine [extracellular space] <-> hypoxanthine [periplasm]
   Genes: COJAGOOJ_01043 or COJAGOOJ_03105 or COJAGOOJ_02424 or COJAGOOJ_02026

33. L-idonate transport via diffusion (extracellular to periplasm) (IDONtex)
   L-idonate [extracellular space] <-> L-idonate [periplasm]
   Genes: COJAGOOJ_03105 or COJAGOOJ_02424 or COJAGOOJ_02026 or COJAGOOJ_01043

34. L-isoleucine transport via diffusion (extracellular to periplasm) (ILEtex)
   L-isoleucine zwitterion [extracellular space] <-> L-isoleucine zwitterion [periplasm]
   Genes: COJAGOOJ_03105 or COJAGOOJ_02424 or COJAGOOJ_02026 or COJAGOOJ_01043

35. inositol transport via diffusion (extracellular to periplasm) (INSTtex)
   myo-inositol [extracellular space] <-> myo-inositol [periplasm]
   Genes: COJAGOOJ_03105 or COJAGOOJ_02424 or COJAGOOJ_02026 or COJAGOOJ_01043

36. potassium transport via diffusion (extracellular to periplasm) (Ktex)
   potassium(1+) [extracellular space] <-> potassium(1+) [periplasm]
   Genes: COJAGOOJ_03105 or COJAGOOJ_02424 or COJAGOOJ_02026 or COJAGOOJ_01043

37. D-glucarate transport via diffusion (extracellular to periplasm) (GLCRtex)
   D-glucarate(2-) [extracellular space] <-> D-glucarate(2-) [periplasm]
   Genes: COJAGOOJ_03105 or COJAGOOJ_02424 or COJAGOOJ_02026 or COJAGOOJ_01043

38. D-gluconate transport via diffusion (extracellular to periplasm) (GLCNtex)
   D-gluconate [extracellular space] <-> D-gluconate [periplasm]
   Genes: COJAGOOJ_03105 or COJAGOOJ_02424 or COJAGOOJ_02026 or COJAGOOJ_01043

39. D-glucuronat transport via diffusion (extracellular to periplasm) (GLCURtex)
   D-glucopyranuronate [extracellular space] <-> D-glucopyranuronate [periplasm]
   Genes: COJAGOOJ_03105 or COJAGOOJ_02424 or COJAGOOJ_02026 or COJAGOOJ_01043

40. L-glutamine transport via diffusion (extracellular to periplasm) (GLNtex)
   L-glutamine [extracellular space] <-> L-glutamine [periplasm]
   Genes: COJAGOOJ_02424 or COJAGOOJ_02026 or COJAGOOJ_01043 or COJAGOOJ_03105

41. oxygen transport via diffusion (extracellular to periplasm) (O2tex)
   dioxygen [extracellular space] <-> dioxygen [periplasm]
   Genes: COJAGOOJ_03105 or COJAGOOJ_02424 or COJAGOOJ_02026 or COJAGOOJ_01043

42. Octanoate transport via diffusion (extracellular to periplasm) (OCTAtex)
   octanoate [extracellular space] <-> octanoate [periplasm]
   Genes: COJAGOOJ_03105 or COJAGOOJ_02424 or COJAGOOJ_02026 or COJAGOOJ_01043

43. D-lactate transport via diffusion (extracellular to periplasm) (D_LACtex)
   (R)-lactate [extracellular space] <-> (R)-lactate [periplasm]
   Genes: COJAGOOJ_03105 or COJAGOOJ_02424 or COJAGOOJ_02026 or COJAGOOJ_01043

44. ornithine transport via diffusion (extracellular to periplasm) (ORNtex)
   L-ornithinium(1+) [extracellular space] <-> L-ornithinium(1+) [periplasm]
   Genes: COJAGOOJ_03105 or COJAGOOJ_02424 or COJAGOOJ_02026 or COJAGOOJ_01043

45. fructoselysine transporter via diffusion (extracellular) (FRULYStex)
   fructosyllysine(1+) [extracellular space] <-> fructosyllysine(1+) [periplasm]
   Genes: COJAGOOJ_03105 or COJAGOOJ_02424 or COJAGOOJ_02026 or COJAGOOJ_01043

46. glucose transport via diffusion (extracellular to periplasm) (GLCtex)
   D-glucopyranose [extracellular space] -> D-glucopyranose [periplasm]
   Genes: COJAGOOJ_03728

47. L-aspartate transport via diffusion (extracellular to periplasm) (ASPtex)
   L-aspartate(1-) [extracellular space] <-> L-aspartate(1-) [periplasm]
   Genes: COJAGOOJ_03105 or COJAGOOJ_02424 or COJAGOOJ_02026 or COJAGOOJ_01043

48. L-phenylalanine transport via diffusion (extracellular to periplasm) (PHEtex)
   L-phenylalanine zwitterion [extracellular space] <-> L-phenylalanine zwitterion [periplasm]
   Genes: COJAGOOJ_03105 or COJAGOOJ_02424 or COJAGOOJ_02026 or COJAGOOJ_01043

49. phosphate transport via diffusion (extracellular to periplasm) (PItex)
   phosphate [extracellular space] <-> phosphate [periplasm]
   Genes: COJAGOOJ_03105 or COJAGOOJ_02424 or COJAGOOJ_02026 or COJAGOOJ_01043

50. L-rhamnose transport via diffusion (extracellular to periplasm) (RMNtex)
   L-rhamnopyranose [extracellular space] <-> L-rhamnopyranose [periplasm]
   Genes: COJAGOOJ_03105 or COJAGOOJ_01043 or COJAGOOJ_02424 or COJAGOOJ_02026

51. Lactose transport via diffusion (extracellular to periplasm) (LCTStex)
   lactose [extracellular space] <-> lactose [periplasm]
   Genes: COJAGOOJ_03105 or COJAGOOJ_02424 or COJAGOOJ_02026 or COJAGOOJ_01043

52. L-leucine transport via diffusion (extracellular to periplasm) (LEUtex)
   L-leucine zwitterion [extracellular space] <-> L-leucine zwitterion [periplasm]
   Genes: COJAGOOJ_03105 or COJAGOOJ_02424 or COJAGOOJ_02026 or COJAGOOJ_01043

53. L-lysine transport via diffusion (extracellular to periplasm) (LYStex)
   L-lysinium(1+) [extracellular space] <-> L-lysinium(1+) [periplasm]
   Genes: COJAGOOJ_03105 or COJAGOOJ_02424 or COJAGOOJ_02026 or COJAGOOJ_01043

54. L-Lyxose transport via diffusion (extracellular to periplasm) (LYXtex)
   L-lyxopyranose [extracellular space] <-> L-lyxopyranose [periplasm]
   Genes: COJAGOOJ_03105 or COJAGOOJ_02424 or COJAGOOJ_02026 or COJAGOOJ_01043

55. D-mannose transport via diffusion (extracellular to periplasm) (MANtex)
   D-mannopyranose [extracellular space] <-> D-mannopyranose [periplasm]
   Genes: COJAGOOJ_03105 or COJAGOOJ_02424 or COJAGOOJ_02026 or COJAGOOJ_01043

56. Mannose 6-phosphate transport via diffusion (extracellular to periplasm) (MAN6Ptex)
   alpha-D-mannose 6-phosphate(2-) [extracellular space] <-> alpha-D-mannose 6-phosphate(2-) [periplasm]
   Genes: COJAGOOJ_01043 or COJAGOOJ_03105 or COJAGOOJ_02424 or COJAGOOJ_02026

57. melibiose transport via diffusion (extracellular to periplasm) (MELIBtex)
   melibiose [extracellular space] <-> melibiose [periplasm]
   Genes: COJAGOOJ_03105 or COJAGOOJ_02424 or COJAGOOJ_02026 or COJAGOOJ_01043

58. Dimethyl sulfoxide transport via diffusion (extracellular to periplasm) (DMSOtex)
   dimethyl sulfoxide [extracellular space] <-> dimethyl sulfoxide [periplasm]
   Genes: COJAGOOJ_03105 or COJAGOOJ_02424 or COJAGOOJ_02026 or COJAGOOJ_01043

59. D-fructose transport via diffusion (extracellular to periplasm) (FRUtex)
   beta-D-fructofuranose [extracellular space] <-> beta-D-fructofuranose [periplasm]
   Genes: COJAGOOJ_03105 or COJAGOOJ_02424 or COJAGOOJ_02026 or COJAGOOJ_01043

60. L-fucose transport via diffusion (extracellular to periplasm) (FUCtex)
   alpha-L-fucose [extracellular space] <-> alpha-L-fucose [periplasm]
   Genes: COJAGOOJ_03105 or COJAGOOJ_02424 or COJAGOOJ_02026 or COJAGOOJ_01043

61. Fumarate transport via diffusion (extracellular to periplasm) (FUMtex)
   fumarate(2-) [extracellular space] <-> fumarate(2-) [periplasm]
   Genes: COJAGOOJ_03105 or COJAGOOJ_02424 or COJAGOOJ_02026 or COJAGOOJ_01043

62. iron (II) transport via diffusion (extracellular to periplasm) (FE2tex)
   iron(2+) [extracellular space] <-> iron(2+) [periplasm]
   Genes: COJAGOOJ_02026 or COJAGOOJ_01043 or COJAGOOJ_03105 or COJAGOOJ_02424

63. NMN transport via diffusion (extracellular to periplasm) (NMNtex)
   NMN(-) [extracellular space] <-> NMN(-) [periplasm]
   Genes: COJAGOOJ_03105 or COJAGOOJ_02424 or COJAGOOJ_02026 or COJAGOOJ_01043

64. nitrite transport via diffusion (extracellular to periplasm) (NO2tex)
   nitrite [extracellular space] <-> nitrite [periplasm]
   Genes: COJAGOOJ_03105 or COJAGOOJ_02424 or COJAGOOJ_02026 or COJAGOOJ_01043

65. 23cAMP transport via diffusion (extracellular to periplasm) (23CAMPtex)
   2',3'-cyclic AMP(1-) [extracellular space] <-> 2',3'-cyclic AMP(1-) [periplasm]
   Genes: COJAGOOJ_03105 or COJAGOOJ_02424 or COJAGOOJ_02026 or COJAGOOJ_01043

66. 23cCMP transport via diffusion (extracellular to periplasm) (23CCMPtex)
   2',3'-cyclic CMP(1-) [extracellular space] <-> 2',3'-cyclic CMP(1-) [periplasm]
   Genes: COJAGOOJ_03105 or COJAGOOJ_02424 or COJAGOOJ_02026 or COJAGOOJ_01043

67. 23cUMP transport via diffusion (extracellular to periplasm) (23CUMPtex)
   2',3'-cyclic UMP(1-) [extracellular space] <-> 2',3'-cyclic UMP(1-) [periplasm]
   Genes: COJAGOOJ_03105 or COJAGOOJ_02424 or COJAGOOJ_02026 or COJAGOOJ_01043

68. 23cGMP transport via diffusion (extracellular to periplasm) (23CGMPtex)
   2',3'-cyclic GMP(1-) [extracellular space] <-> 2',3'-cyclic GMP(1-) [periplasm]
   Genes: COJAGOOJ_03105 or COJAGOOJ_02424 or COJAGOOJ_02026 or COJAGOOJ_01043

69. 3AMP transport via diffusion (extracellular to periplasm) (3AMPtex)
   3'-AMP(2-) [extracellular space] <-> 3'-AMP(2-) [periplasm]
   Genes: COJAGOOJ_03105 or COJAGOOJ_02424 or COJAGOOJ_02026 or COJAGOOJ_01043

70. 3CMP transport via diffusion (extracellular to periplasm) (3CMPtex)
   3'-CMP(2-) [extracellular space] <-> 3'-CMP(2-) [periplasm]
   Genes: COJAGOOJ_03105 or COJAGOOJ_02424 or COJAGOOJ_02026 or COJAGOOJ_01043

71. GDP transport via diffusion (extracellular to periplasm) (GDPtex)
   GDP(3-) [extracellular space] <-> GDP(3-) [periplasm]
   Genes: COJAGOOJ_02424 or COJAGOOJ_02026 or COJAGOOJ_01043 or COJAGOOJ_03105

72. Trimethylamine transport via diffusion (extracellular to periplasm) (TMAtex)
   trimethylammonium [extracellular space] <-> trimethylammonium [periplasm]
   Genes: COJAGOOJ_03105 or COJAGOOJ_02424 or COJAGOOJ_02026 or COJAGOOJ_01043

73. Trimethylamine N-oxide transport via diffusion (extracellular to periplasm) (TMAOtex)
   trimethylamine N-oxide [extracellular space] <-> trimethylamine N-oxide [periplasm]
   Genes: COJAGOOJ_03105 or COJAGOOJ_02424 or COJAGOOJ_02026 or COJAGOOJ_01043

74. trehalose transport via diffusion (extracellular to periplasm) (TREtex)
   alpha,alpha-trehalose [extracellular space] <-> alpha,alpha-trehalose [periplasm]
   Genes: COJAGOOJ_03105 or COJAGOOJ_02424 or COJAGOOJ_02026 or COJAGOOJ_01043

75. L-tryptophan transport via diffusion (extracellular to periplasm) (TRPtex)
   L-tryptophan zwitterion [extracellular space] <-> L-tryptophan zwitterion [periplasm]
   Genes: COJAGOOJ_03105 or COJAGOOJ_02424 or COJAGOOJ_02026 or COJAGOOJ_01043

76. Pantothenate transport via diffusion (extracellular to periplasm) (PNTOtex)
   (R)-pantothenate [extracellular space] <-> (R)-pantothenate [periplasm]
   Genes: COJAGOOJ_03105 or COJAGOOJ_02424 or COJAGOOJ_02026 or COJAGOOJ_01043

77. L-tyrosine transport via diffusion (extracellular to periplasm) (TYRtex)
   L-tyrosine [extracellular space] <-> L-tyrosine [periplasm]
   Genes: COJAGOOJ_03105 or COJAGOOJ_02424 or COJAGOOJ_02026 or COJAGOOJ_01043

78. uracil transport via diffusion (extracellular to periplasm) (URAtex)
   uracil [extracellular space] <-> uracil [periplasm]
   Genes: COJAGOOJ_03105 or COJAGOOJ_02424 or COJAGOOJ_02026 or COJAGOOJ_01043

79. Urea transport via diffusion (extracellular to periplasm) (UREAtex)
   carbamimidic acid [extracellular space] <-> carbamimidic acid [periplasm]
   Genes: COJAGOOJ_03105 or COJAGOOJ_02424 or COJAGOOJ_02026 or COJAGOOJ_01043

80. ethanesulfonate transport via diffusion (extracellular to periplasm) (ETHSO3tex)
   ethanesulfonate [extracellular space] <-> ethanesulfonate [periplasm]
   Genes: COJAGOOJ_03105 or COJAGOOJ_02424 or COJAGOOJ_02026 or COJAGOOJ_01043

81. butanesulfonate transport via diffusion (extracellular to periplasm) (BUTSO3tex)
   butane-1-sulfonate [extracellular space] <-> butane-1-sulfonate [periplasm]
   Genes: COJAGOOJ_03105 or COJAGOOJ_02424 or COJAGOOJ_02026 or COJAGOOJ_01043

82. lipoate transport via diffusion (extracellular to periplasm) (LIPOtex)
   (R)-lipoic acid [extracellular space] <-> (R)-lipoic acid [periplasm]
   Genes: COJAGOOJ_02026 or COJAGOOJ_01043 or COJAGOOJ_02424 or COJAGOOJ_03105

83. L-valine transport via diffusion (extracellular to periplasm) (VALtex)
   L-valine zwitterion [extracellular space] <-> L-valine zwitterion [periplasm]
   Genes: COJAGOOJ_03105 or COJAGOOJ_02424 or COJAGOOJ_02026 or COJAGOOJ_01043

84. xanthine transport via diffusion (extracellular to periplasm) (XANtex)
   7H-xanthine [extracellular space] <-> 7H-xanthine [periplasm]
   Genes: COJAGOOJ_03105 or COJAGOOJ_02424 or COJAGOOJ_02026 or COJAGOOJ_01043

85. D-xylose transport via diffusion (extracellular to periplasm) (XYLtex)
   D-xylopyranose [extracellular space] <-> D-xylopyranose [periplasm]
   Genes: COJAGOOJ_03105 or COJAGOOJ_02424 or COJAGOOJ_02026 or COJAGOOJ_01043

86. 3-phenylpropionate transport via diffusion (extracellular to periplasm) (PPPNtex)
   3-phenylpropionate [extracellular space] <-> 3-phenylpropionate [periplasm]
   Genes: COJAGOOJ_03105 or COJAGOOJ_02424 or COJAGOOJ_02026 or COJAGOOJ_01043

87. 4-aminobutyrate transport via diffusion (extracellular to periplasm) (ABUTtex)
   gamma-aminobutyric acid [extracellular space] <-> gamma-aminobutyric acid [periplasm]
   Genes: COJAGOOJ_03105 or COJAGOOJ_02424 or COJAGOOJ_02026 or COJAGOOJ_01043

88. Phosphonate transport via diffusion (extracellular to periplasm) (PPTtex)
   hydrogenphosphite [extracellular space] <-> hydrogenphosphite [periplasm]
   Genes: COJAGOOJ_03105 or COJAGOOJ_02424 or COJAGOOJ_02026 or COJAGOOJ_01043

89. beta D-galactose transport via diffusion (extracellular to periplasm) (GALBDtex)
   beta-D-galactose [extracellular space] <-> beta-D-galactose [periplasm]
   Genes: COJAGOOJ_01043 or COJAGOOJ_03105 or COJAGOOJ_02424 or COJAGOOJ_02026

90. putrescine transport via diffusion (extracellular to periplasm) (PTRCtex)
   1,4-butanediammonium [extracellular space] <-> 1,4-butanediammonium [periplasm]
   Genes: COJAGOOJ_03105 or COJAGOOJ_02424 or COJAGOOJ_02026 or COJAGOOJ_01043

91. pyruvate transport via diffusion (extracellular to periplasm) (PYRtex)
   pyruvate [extracellular space] <-> pyruvate [periplasm]
   Genes: COJAGOOJ_03105 or COJAGOOJ_02424 or COJAGOOJ_02026 or COJAGOOJ_01043

92. sulfoaceate transport via diffusion (extracellular to periplasm) (SULFACtex)
   sulfonatoacetate [extracellular space] <-> sulfonatoacetate [periplasm]
   Genes: COJAGOOJ_02026 or COJAGOOJ_01043 or COJAGOOJ_03105 or COJAGOOJ_02424

93. D-serine transport via diffusion (extracellular to periplasm) (DSERtex)
   D-serine [extracellular space] <-> D-serine [periplasm]
   Genes: COJAGOOJ_03105 or COJAGOOJ_02424 or COJAGOOJ_02026 or COJAGOOJ_01043

94. L-serine transport via diffusion (extracellular to periplasm) (SERtex)
   L-serine [extracellular space] <-> L-serine [periplasm]
   Genes: COJAGOOJ_03105 or COJAGOOJ_02424 or COJAGOOJ_02026 or COJAGOOJ_01043

95. nitric oxide transport via diffusion (extracellular to periplasm) (NOtex)
   nitric oxide [extracellular space] <-> nitric oxide [periplasm]
   Genes: COJAGOOJ_03105 or COJAGOOJ_02424 or COJAGOOJ_02026 or COJAGOOJ_01043

96. nitrious oxide transport via diffusion (extracellular to periplasm) (N2Otex)
   dinitrogen oxide [extracellular space] <-> dinitrogen oxide [periplasm]
   Genes: COJAGOOJ_03105 or COJAGOOJ_02424 or COJAGOOJ_02026 or COJAGOOJ_01043

97. phenethylamine transport via diffusion (extracellular to periplasm) (PEAMNtex)
   2-phenylethanaminium [extracellular space] <-> 2-phenylethanaminium [periplasm]
   Genes: COJAGOOJ_03105 or COJAGOOJ_02424 or COJAGOOJ_02026 or COJAGOOJ_01043

98. phenethylacetaldehyde transport via diffusion (extracellular to periplasm) (PACALDtex)
   phenylacetaldehyde [extracellular space] <-> phenylacetaldehyde [periplasm]
   Genes: COJAGOOJ_03105 or COJAGOOJ_02424 or COJAGOOJ_02026 or COJAGOOJ_01043

99. N-acetyl-D-galactosamine 1-phosphate transport via diffusion (extracellular to periplasm) (ACGAL1Ptex)
   N-acetyl-alpha-D-galactosamine 1-phosphate(2-) [extracellular space] <-> N-acetyl-alpha-D-galactosamine 1-phosphate(2-) [periplasm]
   Genes: COJAGOOJ_03105 or COJAGOOJ_02424 or COJAGOOJ_02026 or COJAGOOJ_01043

100. N-acetyl-D-galactosamine transport via diffusion (extracellular to periplasm) (ACGALtex)
   N-acetyl-alpha-D-galactosamine [extracellular space] <-> N-acetyl-alpha-D-galactosamine [periplasm]
   Genes: COJAGOOJ_03105 or COJAGOOJ_02424 or COJAGOOJ_02026 or COJAGOOJ_01043

101. D-glucuronate 1-phosphate transport via diffusion (extracellular to periplasm) (GLCUR1Ptex)
   1-phosphonato-alpha-D-glucuronate(3-) [extracellular space] <-> 1-phosphonato-alpha-D-glucuronate(3-) [periplasm]
   Genes: COJAGOOJ_03105 or COJAGOOJ_02424 or COJAGOOJ_02026 or COJAGOOJ_01043

102. UDP-D-glucuronate transport via diffusion (extracellular to periplasm) (UDPGLCURtex)
   UDP-alpha-D-glucuronate(3-) [extracellular space] <-> UDP-alpha-D-glucuronate(3-) [periplasm]
   Genes: COJAGOOJ_03105 or COJAGOOJ_02424 or COJAGOOJ_02026 or COJAGOOJ_01043

103. isethionate transport via diffusion (extracellular to periplasm) (ISETACtex)
   isethionate [extracellular space] <-> isethionate [periplasm]
   Genes: COJAGOOJ_03105 or COJAGOOJ_02424 or COJAGOOJ_02026 or COJAGOOJ_01043

104. UDPglucose transport via diffusion (extracellular to periplasm) (UDPGtex)
   UDP-alpha-D-glucose(2-) [extracellular space] <-> UDP-alpha-D-glucose(2-) [periplasm]
   Genes: COJAGOOJ_03105 or COJAGOOJ_02424 or COJAGOOJ_02026 or COJAGOOJ_01043

105. UDPgalactose transport via diffusion (extracellular to periplasm) (UDPGALtex)
   UDP-alpha-D-galactose(2-) [extracellular space] <-> UDP-alpha-D-galactose(2-) [periplasm]
   Genes: COJAGOOJ_02424 or COJAGOOJ_02026 or COJAGOOJ_01043 or COJAGOOJ_03105

106. N-acetyl-D-glucosamine 1-phosphate transport via diffusion (extracellular to periplasm) (ACGAM1Ptex)
   N-acetyl-alpha-D-glucosamine 1-phosphate(2-) [extracellular space] <-> N-acetyl-alpha-D-glucosamine 1-phosphate(2-) [periplasm]
   Genes: COJAGOOJ_03105 or COJAGOOJ_02424 or COJAGOOJ_02026 or COJAGOOJ_01043

107. UDP-N-acetyl-D-glucosamine transport via diffusion (extracellular to periplasm) (UACGAMtex)
   UDP-N-acetyl-alpha-D-glucosamine(2-) [extracellular space] <-> UDP-N-acetyl-alpha-D-glucosamine(2-) [periplasm]
   Genes: COJAGOOJ_03105 or COJAGOOJ_02424 or COJAGOOJ_02026 or COJAGOOJ_01043

108. UDP-N-acetyl-D-galactosamine transport via diffusion (extracellular to periplasm) (UDPACGALtex)
   UDP-N-acetyl-alpha-D-galactosamine(2-) [extracellular space] <-> UDP-N-acetyl-alpha-D-galactosamine(2-) [periplasm]
   Genes: COJAGOOJ_03105 or COJAGOOJ_02424 or COJAGOOJ_02026 or COJAGOOJ_01043

109. Cyanide transport via diffusion (extracellular to periplasm) (CYANtex)
   hydrogen cyanide [extracellular space] <-> hydrogen cyanide [periplasm]
   Genes: COJAGOOJ_03105 or COJAGOOJ_02424 or COJAGOOJ_02026 or COJAGOOJ_01043

110. sulfite transport via diffusion (extracellular to periplasm) (SO3tex)
   sulfite [extracellular space] <-> sulfite [periplasm]
   Genes: COJAGOOJ_03105 or COJAGOOJ_02424 or COJAGOOJ_02026 or COJAGOOJ_01043

111. Thiocyanate transport via diffusion (extracellular to periplasm) (TCYNTtex)
   thiocyanate [extracellular space] <-> thiocyanate [periplasm]
   Genes: COJAGOOJ_03105 or COJAGOOJ_02424 or COJAGOOJ_02026 or COJAGOOJ_01043

112. L-methionine S-oxide diffusion (extracellular) (METSOX1tex)
   L-methionine (S)-S-oxide [extracellular space] <-> L-methionine (S)-S-oxide [periplasm]
   Genes: COJAGOOJ_03105 or COJAGOOJ_02424 or COJAGOOJ_02026 or COJAGOOJ_01043

113. L-methionine R-oxide diffusion (extracellular) (METSOX2tex)
   L-methionine (R)-S-oxide [extracellular space] <-> L-methionine (R)-S-oxide [periplasm]
   Genes: COJAGOOJ_03105 or COJAGOOJ_02424 or COJAGOOJ_02026 or COJAGOOJ_01043

114. 3UMP transport via diffusion (extracellular to periplasm) (3UMPtex)
   3'-UMP(2-) [extracellular space] <-> 3'-UMP(2-) [periplasm]
   Genes: COJAGOOJ_03105 or COJAGOOJ_02424 or COJAGOOJ_02026 or COJAGOOJ_01043

115. methanesulfonate transport via diffusion (extracellular to periplasm) (MSO3tex)
   methanesulfonate [extracellular space] <-> methanesulfonate [periplasm]
   Genes: COJAGOOJ_03105 or COJAGOOJ_02424 or COJAGOOJ_02026 or COJAGOOJ_01043

116. 3GMP transport via diffusion (extracellular to periplasm) (3GMPtex)
   guanosine 3'-monophosphate(2-) [extracellular space] <-> guanosine 3'-monophosphate(2-) [periplasm]
   Genes: COJAGOOJ_03105 or COJAGOOJ_02424 or COJAGOOJ_02026 or COJAGOOJ_01043

117. sulfate transport via diffusion (extracellular to periplasm) (SO4tex)
   sulfate [extracellular space] <-> sulfate [periplasm]
   Genes: COJAGOOJ_03105 or COJAGOOJ_02424 or COJAGOOJ_02026 or COJAGOOJ_01043

118. dopamine transport via diffusion (extracellular to periplasm) (DOPAtex)
   dopaminium(1+) [extracellular space] <-> dopaminium(1+) [periplasm]
   Genes: COJAGOOJ_03105 or COJAGOOJ_02424 or COJAGOOJ_02026 or COJAGOOJ_01043

119. 4-hydroxyphenylacetaldehyde transport via diffusion (extracellular to periplasm) (4HOXPACDtex)
   (4-hydroxyphenyl)acetaldehyde [extracellular space] <-> (4-hydroxyphenyl)acetaldehyde [periplasm]
   Genes: COJAGOOJ_03105 or COJAGOOJ_02424 or COJAGOOJ_02026 or COJAGOOJ_01043

120. spermidine transport via diffusion (extracellular to periplasm) (SPMDtex)
   spermidine(3+) [extracellular space] <-> spermidine(3+) [periplasm]
   Genes: COJAGOOJ_01043 or COJAGOOJ_03105 or COJAGOOJ_02424 or COJAGOOJ_02026

121. ethanolamine transport via diffusion (extracellular) (ETHAtex)
   ethanolaminium(1+) [extracellular space] <-> ethanolaminium(1+) [periplasm]
   Genes: COJAGOOJ_03105 or COJAGOOJ_02424 or COJAGOOJ_02026 or COJAGOOJ_01043

122. glycerophosphserine transport via diffusion (extracellular to periplasm) (G3PStex)
   sn-glycero-3-phosphoserine(1-) [extracellular space] <-> sn-glycero-3-phosphoserine(1-) [periplasm]
   Genes: COJAGOOJ_03105 or COJAGOOJ_02424 or COJAGOOJ_02026 or COJAGOOJ_01043

123. succinate transport via diffusion (extracellular to periplasm) (SUCCtex)
   succinate(2-) [extracellular space] <-> succinate(2-) [periplasm]
   Genes: COJAGOOJ_03105 or COJAGOOJ_02424 or COJAGOOJ_02026 or COJAGOOJ_01043

124. sucrose transport transport via diffusion (extracellular to periplasm) (SUCRtex)
   sucrose [extracellular space] <-> sucrose [periplasm]
   Genes: COJAGOOJ_03105 or COJAGOOJ_02424 or COJAGOOJ_02026 or COJAGOOJ_01043

125. Glycerol-2-phosphate transport via diffusion (extracellular to periplasm) (GLYC2Ptex)
   glycerol 2-phosphate(2-) [extracellular space] <-> glycerol 2-phosphate(2-) [periplasm]
   Genes: COJAGOOJ_03105 or COJAGOOJ_02424 or COJAGOOJ_02026 or COJAGOOJ_01043

126. phospho-L-serine transport via diffusion (extracellular to periplasm) (PSERtex)
   O-phosphonato-L-serine(2-) [extracellular space] <-> O-phosphonato-L-serine(2-) [periplasm]
   Genes: COJAGOOJ_03105 or COJAGOOJ_02424 or COJAGOOJ_02026 or COJAGOOJ_01043

127. Tartrate transport via diffusion (extracellular to periplasm) (TARTRtex)
   L-tartrate(2-) [extracellular space] <-> L-tartrate(2-) [periplasm]
   Genes: COJAGOOJ_03105 or COJAGOOJ_02424 or COJAGOOJ_02026 or COJAGOOJ_01043

128. Ribose 5-phosphate transport via diffusion (extracellular to periplasm) (R5Ptex)
   D-ribofuranose 5-phosphate(2-) [extracellular space] <-> D-ribofuranose 5-phosphate(2-) [periplasm]
   Genes: COJAGOOJ_03105 or COJAGOOJ_02424 or COJAGOOJ_02026 or COJAGOOJ_01043

129. phospho-L-threonine transport via diffusion (extracellular to periplasm) (THRPtex)
   O-phosphonato-L-threonine(2-) [extracellular space] <-> O-phosphonato-L-threonine(2-) [periplasm]
   Genes: COJAGOOJ_03105 or COJAGOOJ_02424 or COJAGOOJ_02026 or COJAGOOJ_01043

130. phopho-L-tyrosine transport via diffusion (extracellular to periplasm) (TYRPtex)
   O(4)-phosphonatotyrosine(2-) [extracellular space] <-> O(4)-phosphonatotyrosine(2-) [periplasm]
   Genes: COJAGOOJ_03105 or COJAGOOJ_02424 or COJAGOOJ_02026 or COJAGOOJ_01043

131. taurine transport via diffusion (extracellular to periplasm) (TAURtex)
   taurine [extracellular space] <-> taurine [periplasm]
   Genes: COJAGOOJ_03105 or COJAGOOJ_02424 or COJAGOOJ_02026 or COJAGOOJ_01043

132. L-threonine transport via diffusion (extracellular to periplasm) (THRtex)
   L-threonine zwitterion [extracellular space] <-> L-threonine zwitterion [periplasm]
   Genes: COJAGOOJ_03105 or COJAGOOJ_02424 or COJAGOOJ_02026 or COJAGOOJ_01043

133. thymidine transport via diffusion (extracellular to periplasm) (THMDtex)
   thymidine [extracellular space] <-> thymidine [periplasm]
   Genes: COJAGOOJ_03105 or COJAGOOJ_02424 or COJAGOOJ_02026 or COJAGOOJ_01043

134. citrate transport via diffusion (extracellular to periplasm) (CITtex)
   citrate(3-) [extracellular space] <-> citrate(3-) [periplasm]
   Genes: COJAGOOJ_03105 or COJAGOOJ_02424 or COJAGOOJ_02026 or COJAGOOJ_01043